One subsystem of Lactobacillus reuteri lpuph (Tjmoutinho/Lactobacillus), a genome-scale metabolic model of Limosilactobacillus reuteri subsp. murium: 5 reactions and 5 genes.
The model file names no subsystems; reactions are grouped by the subsystem or pathway that their identifiers have in BiGG, VMH, KEGG or MetaCyc, so a group may be only a fragment of its pathway.

- H2O + Anserine ⇌ beta-Alanine + 1-Methylhistidine in the cytosol. beta-Alanyl-N(pai)-methyl-L-histidine hydrolase (EC 3.4.13.20, 3.4.13.5), encoded by 863368_._3_._peg_._176.
- L-Glutamine + phosphoribulosylformimino-AICAR-phosphate → L-Glutamate + 2 H+ + D-erythro-imidazol-glycerol-phosphate + AICAR in the cytosol. Imidazole-glycerol-3-phosphate synthase (EC 2.4.2.-, 4.1.3.-, 4.3.2.10), encoded by 863368_._3_._peg_._939.
- L-Glutamate + Formamide → H2O + N-Formimino-L-glutamate in the cytosol. N-Formimino-L-glutamate formiminohydrolase (EC 3.5.3.8), encoded by 863368_._3_._peg_._1544.
- L-Glutamate + 5-Formiminotetrahydrofolate ⇌ Tetrahydrofolate + N-Formimino-L-glutamate in the cytosol. 5-Formiminotetrahydrofolate:L-glutamate N-formiminotransferase (EC 2.1.2.5), encoded by 863368_._3_._peg_._1575.
- D-erythro-imidazol-glycerol-phosphate → H2O + imidazole acetol-phosphate in the cytosol. D-erythro-1-(Imidazol-4-yl)glycerol 3-phosphate hydro-lyase (EC 4.2.1.19), encoded by 863368_._3_._peg_._1607.

Genes: 863368_._3_._peg_._176, 863368_._3_._peg_._939, 863368_._3_._peg_._1544, 863368_._3_._peg_._1607, 863368_._3_._peg_._1575

Subsystem: Histidine metabolism